Sulfur metabolism in Homo sapiens
Subsystem of blankName (saracardoso/Metabolic_Models), a genome-scale metabolic model of Homo sapiens. It holds 8 reactions and 7 genes.

reaction | equation | compartment | EC | gene rule | PMID
MAR03861 | 3-sulfinoalanine + AKG + H+ -> 3-sulfinylpyruvic acid + glutamate | cytosol | 2.6.1.1 | GOT1 | -
MAR03851 | 3-sulfinylpyruvic acid + H2O -> H+ + pyruvate + sulfite | cytosol | - | - | -
MAR03866 | 3-sulfinylpyruvic acid + H2O -> H+ + pyruvate + sulfite | mitochondria | - | - | -
MAR03915 | SAM + THF -> 5-methyl-THF + SAH | cytosol | 2.1.1.8 | HNMT | -
MAR04084 | H2O + PAP -> AMP + Pi | cytosol | 3.1.3.7 | BPNT2 or BPNT1 | 10224133
MAR04187 | H2O + PAPS -> adenylyl sulfate + Pi | cytosol | 3.1.3.7 | BPNT2 or BPNT1 | 10224133
MAR04701 | dimethylglycine + H+ + SAH -> SAM + sarcosine | cytosol | 1.5.8.4 | SARDH or DMGDH | -
MAR04840 | H2O + H2S2O3 -> 2 H+ + H2S + sulfate | cytosol | 1.1.1.50 | AKR1C4 | - Closed in the default model.

Genes: GOT1, HNMT, BPNT2, BPNT1, SARDH, DMGDH, AKR1C4